Model Exported from COBRA Toolbox (emilpaulitz/PCM): MetaCyc:glycolysis I (from glucose 6-phosphate)
Organism: Arabidopsis thaliana
11 reactions and 23 genes.

1. 2-phospho-D-glycerate hydro-lyase (phosphoenolpyruvate-forming) (R00658), EC 4.2.1.11
   2-Phosphoglycerate <-> H2O, water + Phosphoenolpyruvate  (chloroplast)
   Genes: EPI10_003659

2. D-Fructose-1,6-bisphosphate 1-phosphohydrolase (R00762), EC 3.1.3.11
   H2O, water + Fructose 1,6-bisphosphate -> Orthophosphate + 2 H+, proton + D-Fructose 6-phosphate  (chloroplast)
   Genes: EPI10_008117 or EPI10_022427 or lcl_SMMG02000005.1_prot_KAA3471911.1_4368

3. ATP:D-fructose-6-phosphate 1-phosphotransferase (R00756), EC 2.7.1.11
   Adenosine 5-triphosphate + H+, proton + D-Fructose 6-phosphate -> Adenosine 5-diphosphate + Fructose 1,6-bisphosphate  (chloroplast)
   Genes: EPI10_011133 or EPI10_012815 or lcl_SMMG02000010.1_prot_KAA3458170.1_1431 or lcl_SMMG02000011.1_prot_KAA3457363.1_273

4. ATP:3-phospho-D-glycerate 1-phosphotransferase (R01512), EC 2.7.2.3
   Adenosine 5-triphosphate + 3-Phosphoglycerate <-> Adenosine 5-diphosphate + 3-Phospho-D-glyceroyl phosphate  (chloroplast)
   Genes: EPI10_002293 or lcl_SMMG02000007.1_prot_KAA3467268.1_894 or lcl_SMMG02000007.1_prot_KAA3467269.1_893

5. Pyr kinase (PyrK_h), EC 2.7.1.40
   Adenosine 5-diphosphate + Phosphoenolpyruvate + H+, proton -> Adenosine 5-triphosphate + Pyruvate  (chloroplast)
   Genes: (PKp3 [At1g32440] and PKP-ALPHA [At3g22960]) or (PKP-ALPHA [At3g22960] and PKP-BETA1 [At5g52920])

6. ATP:pyruvate,water phosphotransferase (R00199), EC 2.7.9.2
   H2O, water + Adenosine 5-triphosphate + Pyruvate -> Orthophosphate + Adenosine 5-monophosphate + Phosphoenolpyruvate + 2 H+, proton  (chloroplast)
   Genes: GRMZM2G412611_T01.CDS
   Note: Evidence and GPR from Uniprot or BRENDA

7. D-glyceraldehyde-3-phosphate:NAD+ oxidoreductase (phosphorylating) (R01061), EC 1.2.1.12, 1.2.1.59
   NAD+ + Orthophosphate + Glyceraldehyde 3-phosphate <-> NADH + H+, proton + 3-Phospho-D-glyceroyl phosphate  (chloroplast)
   Genes: lcl_SMMG02000005.1_prot_KAA3476108.1_3989

8. D-fructose-1,6-bisphosphate D-glyceraldehyde-3-phosphate-lyase (glycerone-phosphate-forming) (R01068), EC 4.1.2.13
   Fructose 1,6-bisphosphate <-> 4 H+, proton + Dihydroxyacetone phosphate + Glyceraldehyde 3-phosphate  (chloroplast)
   Genes: EPI10_009288 or EPI10_027717 or lcl_SMMG02000009.1_prot_KAA3461116.1_1588 or lcl_SMMG02000013.1_prot_KAA3453229.1_368

9. D-glyceraldehyde-3-phosphate aldose-ketose-isomerase (R01015), EC 5.3.1.1
   Glyceraldehyde 3-phosphate <-> Dihydroxyacetone phosphate  (chloroplast)
   Genes: EPI10_000791 or lcl_SMMG02000007.1_prot_KAA3465645.1_2533

10. alpha-D-Glucose 6-phosphate ketol-isomerase (R02740), EC 5.3.1.9
   alpha-D-Glucose 6-phosphate <-> D-Fructose 6-phosphate  (chloroplast)
   Genes: EPI10_009888

11. D-phosphoglycerate 2,3-phosphomutase (R01518), EC 5.4.2.11, 5.4.2.12
   2-Phosphoglycerate <-> 3-Phosphoglycerate  (chloroplast)